Organism: Saccharomyces cerevisiae S288C
Source: YMDB

## Reactions of these enzymes among the pathway's metabolites
1. PA(14:1(9Z)/15:0) + Hydrogen Ion + Cytidine triphosphate => Pyrophosphate + CDP-DG(14:1(9Z)/15:0); enzyme: Phosphatidate cytidylyltransferase (CDS1), Phosphatidate cytidylyltransferase, mitochondrial (TAM41)
2. CDP-DG(14:1(9Z)/15:0) + Glycerol 3-phosphate => PGP(16:0/16:0) + Hydrogen Ion + Cytidine monophosphate; enzyme: CDP-diacylglycerol--glycerol-3-phosphate 3-phosphatidyltransferase (PGS1)
3. PGP(16:0/16:0) + water => phosphate + PG(16:0/16:0); enzyme: Phosphatidylglycerophosphatase GEP4, mitochondrial (GEP4)
4. PG(16:0/16:0) + CDP-DG(16:0/23:1(11Z)) => Cytidine monophosphate + Hydrogen Ion + CL(14:1(9Z)/15:0/16:0/23:1(11Z)); enzyme: Cardiolipin synthase (CRD1)
5. CL(14:1(9Z)/15:0/16:0/23:1(11Z)) => 1-MLCL(0:0/14:1(9Z)/15:0/16:0); enzyme: Cld1p (N1P9W4)
6. 2-MLCL(14:1(9Z)/15:0/16:0/0:0) => CL(14:1(9Z)/15:0/16:0/23:1(11Z)); enzyme: Taz1p (N1NWI7)

## Proteins
Probable 1-acyl-sn-glycerol-3-phosphate acyltransferase (SLC1, YDL052C, P33333); Glycerol-3-phosphate O-acyltransferase 1 (GPT1, YBL011W, P32784); Glycerol-3-phosphate O-acyltransferase 2 (GPT2, YKR067W, P36148); Lysophospholipid acyltransferase (ALE1, YOR175C, Q08548); CDP-diacylglycerol--glycerol-3-phosphate 3-phosphatidyltransferase (PGS1, YCL004W, P25578); Phosphatidate cytidylyltransferase (CDS1, YBR029C, P38221); Cardiolipin synthase (CRD1, YDL142C, Q07560); Lipase 5 (TGL5, YOR081C, Q12043); Lipase 4 (TGL4, YKR089C, P36165); Phosphatidylglycerophosphatase GEP4, mitochondrial (GEP4, YHR100C, P38812); Taz1p (N1NWI7); Cld1p (N1P9W4); Mitochondrial distribution and morphology protein 35 (MDM35, YKL053C-A, O60200); Mitochondrial distribution and morphology protein 10 (MDM10, YAL010C, P18409); Maintenance of mitochondrial morphology protein 1 (MMM1, YLL006W, P41800); Mitochondrial distribution and morphology protein 34 (MDM34, YGL219C, P53083); Phosphatidate cytidylyltransferase, mitochondrial (TAM41, YGR046W, P53230); Protein UPS1, mitochondrial (UPS1, YLR193C, Q05776); Lysophosphatidic acid:oleoyl-CoA acyltransferase 1 (LOA1, YPR139C, Q06508); Mitochondrial distribution and morphology protein 12 (MDM12, YOL009C, Q92328)

## Metabolites
Coenzyme A; Glycerol 3-phosphate; Pyrophosphate; LPA(16:0/0:0); Cytidine triphosphate; Palmityl-CoA; Dihydroxyacetone phosphate; Cytidine monophosphate; NADPH; NADP; hexadec-2-enoyl-CoA; palmitoyl-CoA; hydron; water; phosphate; PA(16:0/16:1(9Z)); CL(14:1(9Z)/15:0/16:0/23:1(11Z)); 1-MLCL(0:0/14:1(9Z)/15:0/16:0); 2-MLCL(14:1(9Z)/15:0/16:0/0:0); CDP-DG(14:1(9Z)/15:0); CDP-DG(16:0/23:1(11Z)); PA(14:1(9Z)/15:0); PGP(16:0/16:0); PG(16:0/16:0); Glycerone phosphate

Pathway: Cardiolipin Biosynthesis CL(14:1(9Z)/15:0/16:0/23:1(11Z)) (PW010768)